Exchange and demand reactions in Azotobacter vinelandii CA6
Subsystem of Azotobacter vinelandii CA6 (jmcamza/biotech-strains-gems), a genome-scale metabolic model of Azotobacter vinelandii CA6. It holds 201 reactions.

Boundary reactions, extracellular space, both ways: D-Glucose; H2O; H+; L-Leucine; L-Alanine; Chloride; Phosphate; Adenosine; Inosine; Ammonium; Glycine; L-Arginine; AMP; Fe3+; L-Lysine; L-Aspartate; Arsenite; Potassium; Calcium; Magnesium; Mn2+; Co2+; Zinc; CMP; Cu2+; O2; L-Glutamate; Deoxyadenosine; Deoxycytidine; Fe2+; GMP; Guanosine; Hydrogen sulfide; Hypoxanthine; L-Isoleucine; L-Methionine; Molybdate; UMP; Uridine; Sulfate; L-Tyrosine; L-Valine; Thymidine.

Boundary reactions, extracellular space, leaves the system: 1,4-alpha-D-glucan; 2-Phosphoglycolate; 3,4-Dihydroxybenzoate; 3,4-Dihydroxy-trans-cinnamate; 3 Hydroxyphenylacetic acid; 3-Methylbutanoic acid; 3-Oxoadipate; L-alanine-D-glutamate-meso-2,6-diaminoheptanedioate; 4-Hydroxybenzaldehyde; 4-Hydroxy-benzyl alcohol; 4-Hydroxybenzoate; L-alanine-D-glutamate-meso-2,6-diaminoheptanedioate-D-alanine; Dextrin; L-Arabinose; Acetoacetate; Acetaldehyde; Acetate; Choline; Cis-Aconitate; L-Malate; D-Alanine; L-Glutamine; Maltose; N-Acetyl-D-glucosamine(anhydrous)N-Acetylmuramic acid; D Arabinose; Arsenate; Methanol; R R 2 3 Butanediol; Butanol; Butanesulfonate; Butanesulfonate; Butyrate (n-C4:0); Benzoate; 1,5-Diaminopentane; Choline sulfate; Citrate; Succinate; Formate; Cold adapted KDO(2)-lipid (A); Oxalate; CO2; Core oligosaccharide lipid A; Cu+; Cytidine; Diacetyl; DAMP; Decanoate (n-C10:0); DCMP; Dodecanoate (n-C12:0); DGMP; Deoxyguanosine; D-Lactate; Dimethyl sulfide; Dimethyl sulfoxide; D-Serine; DTMP; Deoxyuridine; Phosphoethanolamine KDO(2)-lipid (A); D-Galacturonate; Hexadecanoate (n-C16:0); Hexadecenoate (n-C16:1); Octadecanoate (n-C18:0); Octadecenoate (n-C18:1); Tetradecanoate (n-C14:0); Ethanolamine; Ethanesulfonate; Ethanesulfonate; Ethanol; H2; Enterochelin; Fe-enterobactin; Ferulate; D-Fructose; L-Fucose; Fumarate; Sn-Glycero-3-phosphocholine; Sn-Glycero-3-phospho-1-inositol; Glycerophosphoserine; D-Galactose; Beta D-Galactose; D-Galactonate; D Galactarate; D-Galactarate; Galactitol; D-Glucarate; D-Glucuronate; D-Glyceraldehyde; Glycine betaine; Glycolate; Glycogen; Glycerol; Guanine; 3-hydroxycinnamic acid; 4-Hydroxyphenylacetate; 3-(3-hydroxy-phenyl)propionate; Taurine; Isobutyrate; Isocitrate; IMP; Myo-Inositol; Isethionic acid; Isethionate; Lactose; L-Lactate; D-Malate; Maltohexaose; Melibiose; Undecaprenyl-diphospho-N-acetylmuramoyl-(N-acetylglucosamine)-L-ala-D-glu-meso-2,6-diaminopimeloyl-D-ala-D-ala; Methanesulfonate; Nitrogen; NMN; Nitrite; N Ribosylnicotinamide C11H15N2O5; Nitrate; Nitric oxide; Oxaloacetate; Octanoate (n-C8:0); Orotate; Phenylacetic acid; Phthiocerol dimycocerosate A (Mtb); Propionate (n-C3:0); L-Prolinylglycine; Putrescine; P-methyltoluene; Pyruvate; Raffinose; Ribitol; Spermidine; Urea; D-Ribose; L-Rhamnose; Salmochelin-S2-Fe-III; Salmochelin-S4-Fe-III; Salmochelin-S4; Salmochelin-SX; D-Sorbitol; Sulfite; Sulfur; Sucrose; Sulfoacetate; Sulfoacetate; Trans 4 Hydroxycinnamate; D-tartrate; L-tartrate; Toluene; Trehalose; Thiosulfate; Tetradecenoate (n-C14:1); Vanillate; Xanthosine 5'-phosphate.

Boundary reactions, extracellular space, leaves the system: Xanthosine; D-Xylose.

Boundary reactions, cytosol, leaves the system: 2-Octaprenyl-6-hydroxyphenol; 4-Hydroxy-benzyl alcohol; 5'-deoxyribose; Bis-molybdopterin guanine dinucleotide; Heme O; Lipoate (protein bound).